# Cardiolipin Biosynthesis CL(a-13:0/a-17:0/i-18:0/i-14:0) (SMP0044511, PW045415)

Organism: Homo sapiens
Category: Disease

## Description
Cardiolipin (CL) is an important component of the inner mitochondrial membrane where it constitutes about 20% of the total lipid composition. It is essential for the optimal function of numerous enzymes that are involved in mitochondrial energy metabolism. (Wikipedia) Cardiolipin biosynthesis occurs mainly in the mitochondria, but there also exists an alternative synthesis route for CDP-diacylglycerol that takes place in the endoplasmic reticulum. This second route may supplement this pathway. All membrane-localized enzymes are coloured dark green in the image. First, dihydroxyacetone phosphate (or glycerone phosphate) from glycolysis is used by the cytosolic enzyme glycerol-3-phosphate dehydrogenase [NAD(+)] to synthesize sn-glycerol 3-phosphate. Second, the mitochondrial outer membrane enzyme glycerol-3-phosphate acyltransferase esterifies an acyl-group to the sn-1 position of sn-glycerol 3-phosphate to form 1-acyl-sn-glycerol 3-phosphate (lysophosphatidic acid or LPA). Third, the enzyme 1-acyl-sn-glycerol-3-phosphate acyltransferase converts LPA into phosphatidic acid (PA or 1,2-diacyl-sn-glycerol 3-phosphate) by esterifying an acyl-group to the sn-2 position of the glycerol backbone. PA is then transferred to the inner mitochondrial membrane to continue cardiolipin synthesis. Fourth, magnesium-dependent phosphatidate cytidylyltransferase catalyzes the conversion of PA into CDP-diacylglycerol. Fifth, CDP-diacylglycerol--glycerol-3-phosphate 3-phosphatidyltransferase synthesizes phosphatidylglycerophosphate (PGP). Sixth, phosphatidylglycerophosphatase and protein-tyrosine phosphatase dephosphorylates PGP to form phosphatidylglycerol (PG). Last, cardiolipin synthase catalyzes the synthesis of cardiolipin by transferring a phosphatidyl group from a second CDP-diacylglycerol to PG. It requires a divalent metal cation cofactor. Newly synthesized cardiolipins undergo remodeling, a process carried out by the enzyme tafazzin. A mutated tafazzin gene disrupts this post-synthetic remodeling and causes Barth syndrome (BTHS), an X-linked human disease (PMID: 16973164). BTHS patients seem to lack acyl specificity and consequently, many potential cardiolipin species can exist (PMID: 16226238).

## Reactions
1. NADH + Dihydroxyacetone phosphate + Hydrogen Ion => NAD + Glycerol 3-phosphate; enzyme: Glycerol-3-phosphate dehydrogenase [NAD(+)], cytoplasmic (GPD1)
2. Anteisotridecanoyl-CoA + Glycerol 3-phosphate => Coenzyme A + LPA(a-13:0/0:0); enzyme: Glycerol-3-phosphate acyltransferase 1, mitochondrial (GPAM)
3. Anteisoheptadecanoyl-CoA + LPA(a-13:0/0:0) => Coenzyme A + PA(a-13:0/a-17:0); enzyme: 1-acyl-sn-glycerol-3-phosphate acyltransferase epsilon (AGPAT5)
4. Cytidine triphosphate + PA(a-13:0/a-17:0) => CDP-DG(a-13:0/a-17:0) + Pyrophosphate; enzyme: Phosphatidate cytidylyltransferase 2 (CDS2); EC 2.7.7.41
5. CDP-DG(a-13:0/a-17:0) + Glycerol 3-phosphate => Cytidine monophosphate + PGP(a-13:0/a-17:0); enzyme: CDP-diacylglycerol--glycerol-3-phosphate 3-phosphatidyltransferase, mitochondrial (PGS1); EC 2.7.8.5
6. Water + PGP(a-13:0/a-17:0) => PG(a-13:0/a-17:0) + Phosphate; enzyme: Phosphatidylglycerophosphatase and protein-tyrosine phosphatase 1 (PTPMT1)
7. PG(a-13:0/a-17:0) + CDP-DG(i-18:0/i-14:0) => Cytidine monophosphate + CL(a-13:0/a-17:0/i-18:0/i-14:0); enzyme: Cardiolipin synthase (CRLS1)

## Linked pathways
Glycolysis via Dihydroxyacetone phosphate

## Proteins
Phosphatidate cytidylyltransferase 2 (CDS2, O95674); Cardiolipin synthase (CRLS1, Q9UJA2); CDP-diacylglycerol--glycerol-3-phosphate 3-phosphatidyltransferase, mitochondrial (PGS1, Q32NB8); Glycerol-3-phosphate acyltransferase 1, mitochondrial (GPAM, Q9HCL2); Glycerol-3-phosphate dehydrogenase [NAD(+)], cytoplasmic (GPD1, P21695); Phosphatidylglycerophosphatase and protein-tyrosine phosphatase 1 (PTPMT1, Q8WUK0); 1-acyl-sn-glycerol-3-phosphate acyltransferase epsilon (AGPAT5, Q9NUQ2)

## Metabolites
Anteisoheptadecanoyl-CoA; Anteisotridecanoyl-CoA; CDP-DG(a-13:0/a-17:0); CDP-DG(i-18:0/i-14:0); CL(a-13:0/a-17:0/i-18:0/i-14:0); Coenzyme A; Cytidine monophosphate; Cytidine triphosphate; Dihydroxyacetone phosphate; Glycerol 3-phosphate; Hydrogen Ion; LPA(a-13:0/0:0); NAD; NADH; PA(a-13:0/a-17:0); PG(a-13:0/a-17:0); PGP(a-13:0/a-17:0); Phosphate; Pyrophosphate; Water

## References
PMID 16678169, PMID 21173190, PMID 22409430, PMID 18238778, PMID 16460752, PMID 24549054, PMID 7772607, PMID 14702039, PMID 17974005